Lactobacillus paracasei subsp. paracasei Lpp14 (Tjmoutinho/Lactobacillus): Steroid biosynthesis
Organism: Lacticaseibacillus paracasei subsp. paracasei Lpp14
3 reactions and 1 gene.
The model file names no subsystems; reactions are grouped by the subsystem or pathway that their identifiers have in BiGG, VMH, KEGG or MetaCyc, so a group may be only a fragment of its pathway.

reaction | equation | compartment | EC | gene rule | PMID
rxn07312_c: rxn07312 | S-Adenosyl-L-methionine + Cycloartenol <-> S-Adenosyl-homocysteine + H+ + 24-Methylenecycloartanol | cytosol | 2.1.1.41 | 1256204_._3_._peg_._642 | -
rxn03063_c: S-Adenosyl-L-methionine:zymosterol C-methyltransferase | S-Adenosyl-L-methionine + Zymosterol <-> S-Adenosyl-homocysteine + H+ + Fecosterol | cytosol | 2.1.1.41 | 1256204_._3_._peg_._642 | -
rxn02290_c: (S)-2,3-Epoxysqualene mutase (cyclizing, lanosterol-forming) | Lanosterol -> Squalene 2,3-oxide | cytosol | 5.4.99.7 | - | -